180311.0 (lanl/friendlyNets): D-Glutamine and D-glutamate metabolism
Organism: Hespellia stercorisuis
3 reactions and 3 genes.
The model file names no subsystems; reactions are grouped by the subsystem or pathway that their identifiers have in BiGG, VMH, KEGG or MetaCyc, so a group may be only a fragment of its pathway.

reaction | equation | compartment | EC | gene rule | PMID
rxn02286_c0: UDP-N-acetylmuramate:L-alanine ligase (ADP-forming) | UDP-MurNAc + ATP + L-Alanine → UDP-N-acetylmuramoyl-L-alanine + ADP + Phosphate + H+ | cytosol | 6.3.2.8 | SHJ41305.1 | -
rxn02008_c0: UDP-N-acetylmuramoyl-L-alanine:D-glutamate ligase(ADP-forming) | D-Glutamate + ATP + UDP-N-acetylmuramoyl-L-alanine → ADP + Phosphate + H+ + UDP-N-acetylmuramoyl-L-alanyl-D-glutamate | cytosol | 6.3.2.9 | SHJ35281.1 | -
rxn00193_c0: glutamate racemase | L-Glutamate ⇌ D-Glutamate | cytosol | 5.1.1.3 | SHK20806.1 | -